fatty acid beta-oxidation (peroxisome, yeast) in an organism or community that the file does not name
Subsystem of filtered-Reactions.tbl (DriesClose/Validation-PaRMMoSaHN), a genome-scale metabolic model of an organism or community that the file does not name. It holds 24 reactions and 3 genes.

reaction | equation | compartment | EC | gene rule | PMID
Succinyl-CoA:acetyl-CoA C-acyltransferase | CoA + 3-Oxoadipyl-CoA -> Acetyl-CoA + Succinyl-CoA | cytosol | 2.3.1.9, 2.3.1.16 | EGBHEG_13825 or EGBHEG_24725 | -
acetyl-CoA:propanoyl-CoA 2-C-acetyltransferase | Acetyl-CoA + Propionyl-CoA <-> CoA + 2-Methylacetoacetyl-CoA | cytosol | 2.3.1.9, 2.3.1.16 | EGBHEG_13825 or EGBHEG_24725 | -
butanoyl-CoA:acetyl-CoA C-butanoyltransferase | Acetyl-CoA + Butyryl-CoA <-> CoA + 3-Oxohexanoyl-CoA | cytosol | 2.3.1.9, 2.3.1.16 | EGBHEG_13825 or EGBHEG_24725 | -
Octanoyl-CoA:acetyl-CoA C-acyltransferase | Acetyl-CoA + Octanoyl-CoA <-> CoA + 3-Oxodecanoyl-CoA | cytosol | 2.3.1.9, 2.3.1.16 | EGBHEG_13825 or EGBHEG_24725 | -
myristoyl-CoA:acetylCoA C-myristoyltransferase | Acetyl-CoA + Myristoyl-CoA <-> CoA + 3-Oxopalmitoyl-CoA | cytosol | 2.3.1.9, 2.3.1.16 | EGBHEG_13825 or EGBHEG_24725 | -
Decanoyl-CoA:acetyl-CoA C-acyltransferase | Acetyl-CoA + Decanoyl-CoA <-> CoA + 3-Oxododecanoyl-CoA | cytosol | 2.3.1.9, 2.3.1.16 | EGBHEG_13825 or EGBHEG_24725 | -
Hexanoyl-CoA:acetyl-CoA C-acyltransferase | Acetyl-CoA + Hexanoyl-CoA <-> CoA + 3-Oxooctanoyl-CoA | cytosol | 2.3.1.9, 2.3.1.16 | EGBHEG_13825 or EGBHEG_24725 | -
rxn03796 | CoA + Benzoyl acetyl-CoA <-> H+ + Acetyl-CoA + Benzoyl-CoA | cytosol | 2.3.1.9, 2.3.1.16 | EGBHEG_13825 or EGBHEG_24725 | -
Acyl-CoA:acetyl-CoA C-acyltransferase | Acetyl-CoA + Acyl-CoA <-> CoA + 3-Oxoacyl-CoA | cytosol | 2.3.1.9, 2.3.1.16 | EGBHEG_13825 or EGBHEG_24725 | -
Lauroyl-CoA:acetyl-CoA C-acyltransferase | Acetyl-CoA + Lauroyl-CoA <-> CoA + 3-Oxotetradecanoyl-CoA | cytosol | 2.3.1.9, 2.3.1.16 | EGBHEG_13825 or EGBHEG_24725 | -
rxn07681 | Acetyl-CoA + OPC6-CoA <-> CoA + 3-Oxo-OPC8-CoA | cytosol | 2.3.1.9, 2.3.1.16 | EGBHEG_13825 or EGBHEG_24725 | -
rxn07685 | Acetyl-CoA + OPC4-CoA <-> CoA + 3-Oxo-OPC6-CoA | cytosol | 2.3.1.9, 2.3.1.16 | EGBHEG_13825 or EGBHEG_24725 | -
rxn07689 | Acetyl-CoA + (+)-7-Isojasmonic acid CoA <-> CoA + 3-Oxo-OPC4-CoA | cytosol | 2.3.1.9, 2.3.1.16 | EGBHEG_13825 or EGBHEG_24725 | -
rxn07727 | Acetyl-CoA + (4Z,7Z,10Z,13Z,16Z,19Z)-Docosahexaenoyl-CoA <-> CoA + (6Z,9Z,12Z,15Z,18Z,21Z)-3-Oxotetracosahexa-6,9,12,15,18,21-enoyl-CoA | cytosol | 2.3.1.9, 2.3.1.16 | EGBHEG_13825 or EGBHEG_24725 | -
rxn07743 | Acetyl-CoA + (4Z,7Z,10Z,13Z,16Z)-Docosapentaenoyl-CoA <-> CoA + (6Z,9Z,12Z,15Z,18Z)-3-Oxotetracosapenta-6,9,12,15,18-enoyl-CoA | cytosol | 2.3.1.9, 2.3.1.16 | EGBHEG_13825 or EGBHEG_24725 | -
7-methyl-3-oxo-6-octenoyl-CoA:acetyl-CoA C-acyltransferase | CoA + 7-Methyl-3-oxo-6-octenoyl-CoA <-> Acetyl-CoA + 5-Methylhex-4-enoyl-CoA | cytosol | 2.3.1.9, 2.3.1.16 | EGBHEG_13825 or EGBHEG_24725 | -
3-methylcrotonyl-CoA:acetyl-CoA C-acyltransferase | CoA + 5-Methyl-3-oxo-4-hexenoyl-CoA <-> H+ + Acetyl-CoA + Dimethylacryloyl-CoA | cytosol | 2.3.1.9, 2.3.1.16 | EGBHEG_13825 or EGBHEG_24725 | -
acetyl-CoA C-acyltransferase, putative / 3-ketoacyl-CoA thiolase, putative | CoA + 3alpha,7alpha-Dihydroxy-5beta-24-oxocholestanoyl-CoA -> Propionyl-CoA + Chenodeoxyglycocholoyl-CoA | cytosol | 2.3.1.9, 2.3.1.16 | EGBHEG_13825 or EGBHEG_24725 | -
3-ketoacyl-CoA thiolase | CoA + 3-Oxostearoyl-CoA -> H+ + Acetyl-CoA + Palmitoyl-CoA | cytosol | 2.3.1.9, 2.3.1.16 | EGBHEG_13825 or EGBHEG_24725 | -
acyl-CoA oxidase (hexadecanoyl-CoA), peroxisomal | O2 + Palmitoyl-CoA -> H2O2 + (2E)-Hexadecenoyl-CoA | cytosol | 1.3.3.6 | EGBHEG_25185 | -
acyl-CoA oxidase (octadecanoyl-CoA), peroxisomal | H+ + O2 + strcoa -> H2O2 + (2E)-Octadecenoyl-CoA | cytosol | 1.3.3.6 | EGBHEG_25185 | -
acyl-CoA oxidase | O2 + Myristoyl-CoA -> H2O2 + (2E)-Tetradecenoyl-CoA | cytosol | 1.3.3.6 | EGBHEG_25185 | -
acyl-CoA oxidase (dodecanoyl-CoA), peroxisomal | O2 + Lauroyl-CoA -> H2O2 + (2E)-Dodecenoyl-CoA | cytosol | 1.3.3.6 | EGBHEG_25185 | -
acyl-CoA oxidase (decanoyl-CoA), peroxisomal | O2 + Decanoyl-CoA -> H2O2 + (2E)-Decenoyl-CoA | cytosol | 1.3.3.6 | EGBHEG_25185 | -

Genes: EGBHEG_13825, EGBHEG_24725, EGBHEG_25185